A KEGG organism pathway
Organism: Polynucleobacter sp. KF022 (Prokaryotes > Bacteria > Betaproteobacteria > Polynucleobacter)
The steps and any description are KEGG's general ones. This genome's genes are matched to them by orthology.
Only part of this genome's gene assignments is listed here.

## Genes
xth-2 (PKF022_07600): exodeoxyribonuclease III [K01142; EC 3.1.11.2]
xth-1 (PKF022_18070): exodeoxyribonuclease III [K01142; EC 3.1.11.2]
ligA (PKF022_05570): DNA ligase (NAD+) [K01972; EC 6.5.1.2]
polA (PKF022_15240): DNA polymerase I [K02335; EC 2.7.7.7]
mutY (PKF022_17160): A/G-specific adenine glycosylase [K03575; EC 3.2.2.31]
ung (PKF022_01390): uracil-DNA glycosylase [K03648; EC 3.2.2.27]
recJ (PKF022_05280): single-stranded-DNA-specific exonuclease [K07462; EC 3.1.-.-]
mutM (PKF022_17170): formamidopyrimidine-DNA glycosylase [K10563; EC 3.2.2.23, 4.2.99.18]
nth (PKF022_04830): endonuclease III [K10773; EC 3.2.2.-, 4.2.99.18]

This pathway is Base excision repair - Polynucleobacter sp. KF022.
KEGG pathway polk03410
Class: Genetic Information Processing > Replication and repair

Base excision repair (BER) is the predominant DNA damage repair pathway for the processing of small base lesions, derived from oxidation and alkylation damages. BER is normally defined as DNA repair initiated by lesion-specific DNA glycosylases and completed by either of the two sub-pathways: short-patch BER where only one nucleotide is replaced and long-patch BER where 2-13 nucleotides are replaced. Each sub-pathway of BER relies on the formation of protein complexes that assemble at the site of the DNA lesion and facilitate repair in a coordinated fashion. This process of complex formation appears to provide an increase in specificity and efficiency to the BER pathway, thereby facilitating the maintenance of genome integrity by preventing the accumulation of highly toxic repair intermediates.
